L-lactaldehyde degradation (anaerobic) in Acutalibacter muris
Subsystem of KB18 (AGStecher/OMM12-Resource), a genome-scale metabolic model of Acutalibacter muris. It holds 4 reactions and 1 gene.

- NAD + 1,2-Ethanediol ⇌ H+ + NADH + Glycolaldehyde in the cytosol. 1,2-Ethanediol:NAD+ oxidoreductase (EC 1.1.1.77), encoded by QQR29307_1.
- NAD + 1,2-Propanediol ⇌ H+ + NADH + L-Lactaldehyde in the cytosol. Propane-1,2-diol:NAD+ oxidoreductase (EC 1.1.1.77), encoded by QQR29307_1.
- NAD + (2S)-propane-1,2-diol ⇌ H+ + NADH + L-Lactaldehyde in the cytosol. (S)-Propane-1,2-diol:NAD+ oxidoreductase (EC 1.1.1.77), encoded by QQR29307_1.
- NAD + (R)-1,2-Propanediol ⇌ H+ + NADH + D-Lactaldehyde in the cytosol. (R)-Propane-1,2-diol:NAD+ oxidoreductase (EC 1.1.1.77), encoded by QQR29307_1.